428 (emmaatlls/git_repository_emma): Sulfur metabolism
Organism: an organism or community that the file does not name
4 reactions and 5 genes.
The model file names no subsystems; reactions are grouped by the subsystem or pathway that their identifiers have in BiGG, VMH, KEGG or MetaCyc, so a group may be only a fragment of its pathway.

- Adenosine 5'-phosphosulfate + Reduced thioredoxin => AMP + 2 H+ + Sulfite + Oxidized thioredoxin in the cytosol. Adenosine 5'-phosphosulfate reductase; (EC 1.8.4.10), encoded by IHNGAE_00028 or IHNGAE_01145 or IHNGAE_03594.
- Adenosine 5'-phosphosulfate + Glutaredoxin (reduced) => AMP + Glutaredoxin (oxidized) + 2 H+ + Sulfite in the cytosol. Adenosine 5  phosphosulfate reductase, encoded by IHNGAE_04358.
- Reduced FMN + O2 + Pentanesulfonate => FMN C17H19N4O9P + H2O + H+ + Pentanal + Sulfite in the cytosol. FMNH2 dependent monooxygenase  pentanesulfonate, encoded by IHNGAE_03456.
- Reduced FMN + O2 + Taurine => Aminoacetaldehyde + FMN C17H19N4O9P + H2O + H+ + Sulfite in the cytosol. FMNH2 dependent monooxygenase, encoded by IHNGAE_03456.